Cysteine and methionine metabolism in Gottschalkia acidurici 9a
Subsystem of KBase model GCF_000299355.1, a genome-scale metabolic model of Gottschalkia acidurici 9a. It holds 16 reactions and 16 genes.
The model file names no subsystems; reactions are grouped by the subsystem or pathway that their identifiers have in BiGG, VMH, KEGG or MetaCyc, so a group may be only a fragment of its pathway.

1. acetyl-CoA:L-serine O-acetyltransferase, EC 2.3.1.30
   Acetyl-CoA + L-Serine -> CoA + O-Acetyl-L-serine  (cytosol)
   Genes: CURI_RS11445

2. O3-acetyl-L-serine:hydrogen-sulfide 2-amino-2-carboxyethyltransferase, EC 2.5.1.47, 2.5.1.65
   H2S + O-Acetyl-L-serine -> Acetate + L-Cysteine  (cytosol)
   Genes: CURI_RS10845

3. L-Cysteine hydrogen-sulfide-lyase (deaminating; pyruvate-forming), EC 4.1.99.1, 4.4.1.1, 4.4.1.28
   H2O + L-Cysteine -> NH3 + Pyruvate + H+ + H2S  (cytosol)
   Genes: CURI_RS05920

4. O4-succinyl-L-homoserine:hydrogen sulfide S-(3-amino-3-carboxypropyl)transferase, EC 2.5.1.-, 2.5.1.48
   H2S + O-Succinyl-L-homoserine -> Succinate + Homocysteine  (cytosol)
   Genes: CURI_RS10790 and CURI_RS02050 and CURI_RS08925 and CURI_RS05915

5. 5-Methyltetrahydrofolate:L-homocysteine S-methyltransferase, EC 2.1.1.13
   Homocysteine + 5-Methyltetrahydrofolate <-> L-Methionine + Tetrahydrofolate  (cytosol)
   Genes: CURI_RS12655 or CURI_RS12660

6. ATP:L-methionine S-adenosyltransferase, EC 2.5.1.6
   H2O + ATP + L-Methionine -> Phosphate + PPi + S-Adenosyl-L-methionine + H+  (cytosol)
   Genes: CURI_RS01125

7. S-adenosyl-L-methionine carboxy-lyase [(5-deoxy-5-adenosyl)(3-aminopropyl)methylsulfonium-forming], EC 4.1.1.50
   S-Adenosyl-L-methionine + H+ -> CO2 + S-Adenosylmethioninamine  (cytosol)
   Genes: CURI_RS00715

8. S-Adenosylmethioninamine:putrescine 3-aminopropyltransferase, EC 2.5.1.16
   Putrescine + S-Adenosylmethioninamine -> H+ + 5-Methylthioadenosine + Spermidine  (cytosol)
   Genes: CURI_RS13790 and CURI_RS00720

9. Methylthioadenosine methylthioribohydrolase, EC 3.2.2.16, 3.2.2.9
   H2O + 5-Methylthioadenosine <-> Adenine + 5-Methylthio-D-ribose  (cytosol)
   Genes: CURI_RS07665

10. S-Adenosyl-L-homocysteine homocysteinylribohydrolase, EC 3.2.2.9
   H2O + S-Adenosyl-homocysteine <-> Adenine + S-Ribosylhomocysteine  (cytosol)
   Genes: CURI_RS07665

11. ATP:S5-methyl-5-thio-D-ribose 1-phosphotransferase, EC 2.7.1.100
   ATP + 5-Methylthio-D-ribose <-> ADP + H+ + methylthioribose-1-phosphate  (cytosol)
   Genes: CURI_RS13180

12. O-acetyl-L-homoserine:hydrogen sulfide S-(3-amino-3-carboxypropyl)transferase, EC 2.5.1.49, 4.2.99.10
   H2S + O-Acetyl-L-homoserine -> Acetate + Homocysteine  (cytosol)
   Genes: CURI_RS10790 and CURI_RS02050 and CURI_RS08925 and CURI_RS05915

13. Succinyl-CoA:L-homoserine O-succinyltransferase, EC 2.3.1.46
   Succinyl-CoA + L-Homoserine -> CoA + O-Succinyl-L-homoserine  (cytosol)
   Genes: CURI_RS06200

14. S-Adenosyl-L-homocysteine hydrolase, EC 3.3.1.1
   H2O + S-Adenosyl-homocysteine -> Homocysteine + Adenosine  (cytosol)

15. Acetyl-CoA:L-homoserine O-acetyltransferase, EC 2.3.1.31
   Acetyl-CoA + L-Homoserine -> CoA + O-Acetyl-L-homoserine  (cytosol)

16. O-acetyl-L-homoserine acetate-lyase (L-homocysteine forming)
   H2S2O3 + O-Acetyl-L-homoserine + trdrd -> Acetate + H+ + Sulfite + Homocysteine + trdox  (cytosol)
   Genes: CURI_RS10790 and CURI_RS02050 and CURI_RS08925 and CURI_RS05915